One subsystem of Tepidimicrobiaceae_MAG_01_testmultiplegenomes (TheMEMOLab/SalmonMicrobialGenomeAtlas_SMGA), a genome-scale metabolic model of an organism or community that the file does not name: 5 reactions and 7 genes.

1. N-acetylglutamate synthase, EC 2.3.1.1
   Acetyl-CoA + L-glutamate → N-acetyl-L-glutamate(2-) + CoA + H+  (cytosol)
   Genes: Tepidimicrobiaceae_MAG_01__testmultiplegenomes.RAST.CDS.892 or Tepidimicrobiaceae_MAG_01__testmultiplegenomes.RAST.CDS.1747 or Tepidimicrobiaceae_MAG_01__testmultiplegenomes.RAST.CDS.1751

2. Acetylornithine deacetylase, reversible
   N(2)-acetyl-L-ornithine + H2O ⇌ Acetate + Ornithine  (cytosol)
   Genes: Tepidimicrobiaceae_MAG_01__testmultiplegenomes.RAST.CDS.1863

3. Arginase, EC 3.5.3.1
   L-arginine + H2O → Ornithine + Urea  (cytosol)
   Genes: Tepidimicrobiaceae_MAG_01__testmultiplegenomes.RAST.CDS.1338

4. L-Glutamate 5-Semialdehyde Dehydratase (Spontaneous)
   L-Glutamate 5-semialdehyde → 1-Pyrroline-5-carboxylate + H2O + H+  (cytosol)

5. Spermidine Synthase, EC 2.5.1.16
   S-Adenosylmethioninamine + Putrescine → 5-Methylthioadenosine + H+ + Spermidine  (cytosol)
   Genes: Tepidimicrobiaceae_MAG_01__testmultiplegenomes.RAST.CDS.281 or Tepidimicrobiaceae_MAG_01__testmultiplegenomes.RAST.CDS.821

Genes: Tepidimicrobiaceae_MAG_01__testmultiplegenomes.RAST.CDS.892, Tepidimicrobiaceae_MAG_01__testmultiplegenomes.RAST.CDS.1747, Tepidimicrobiaceae_MAG_01__testmultiplegenomes.RAST.CDS.1751, Tepidimicrobiaceae_MAG_01__testmultiplegenomes.RAST.CDS.1863, Tepidimicrobiaceae_MAG_01__testmultiplegenomes.RAST.CDS.1338, Tepidimicrobiaceae_MAG_01__testmultiplegenomes.RAST.CDS.281, Tepidimicrobiaceae_MAG_01__testmultiplegenomes.RAST.CDS.821

Subsystem: Urea cycle